One subsystem of AGORA 1.03 Methyloversatilis universalis Fam50001, a genome-scale metabolic model of Methyloversatilis universalis Fam50001: 16 reactions and 11 genes.

reaction | equation | compartment | EC | gene rule | PMID
L-aspartate oxidase | L-aspartate(1-) + Water + O2 → Hydrogen peroxide + Ammonium + Oxaloacetate | cytosol | 1.4.3.16, 1.4.3.2 | g.216519.CDS.1322 | -
L-aspartate oxidase | L-aspartate(1-) + Fumarate → proton + Iminoaspartate + Succinate | cytosol | 1.5.99 | - | -
quinolinate synthase | Dihydroxyacetone phosphate + Iminoaspartate → 2 Water + hydrogenphosphate + quinolinate(2-) | cytosol | 2.5.1.72 | g.216519.CDS.2766 | -
Nicotinate-Nucleotide Diphosphorylase (Carboxylating) | 2 proton + 5-Phospho-alpha-D-ribose 1-diphosphate + quinolinate(2-) → carbon dioxide + Nicotinate D-ribonucleotide + Diphosphate | cytosol | 2.4.2.19 | g.216519.CDS.1038 | -
Nicotinate-Nucleotide Adenylyltransferase | ATP + proton + Nicotinate D-ribonucleotide → Deamino-NAD+ + Diphosphate | cytosol | 2.7.7.1, 2.7.7.18 | g.216519.CDS.3130 or g.216519.CDS.3130 | -
NAD synthase (nh3) | ATP + Deamino-NAD+ + Ammonium → AMP + proton + Nicotinamide adenine dinucleotide + Diphosphate | cytosol | 6.3.1.5, 6.3.5.1 | g.216519.CDS.949 | -
NAD Synthase (Glutamine-Hydrolysing) | ATP + Deamino-NAD+ + L-glutamine + Water → AMP + L-glutamate(1-) + proton + Nicotinamide adenine dinucleotide + Diphosphate | cytosol | 6.3.5.1 | g.216519.CDS.949 | -
Nicotinate-nucleotide dimethylbenzimidazole phosphoribosyltransferase | 5,6-Dimethylbenzimidazole + Nicotinate D-ribonucleotide → N1-(5-Phospho-alpha-D-ribosyl)-5,6-dimethylbenzimidazole + proton + Nicotinate | cytosol | 2.4.2.21 | g.216519.CDS.2499 | -
Nicotinate D-Ribonucleotide Phosphohydrolase | Water + Nicotinate D-ribonucleotide → Nicotinate D-ribonucleoside + hydrogenphosphate | cytosol | 3.1.3.-, 3.1.3.5 | g.216519.CDS.3754 | -
L-aspartate oxidase | L-aspartate(1-) + O2 → Hydrogen peroxide + proton + Iminoaspartate | cytosol | 1.4.3.16 | g.216519.CDS.1322 | -
NAD Kinase | ATP + Nicotinamide adenine dinucleotide → ADP + proton + Nicotinamide adenine dinucleotide phosphate | cytosol | 2.7.1.23 | g.216519.CDS.1769 | -
NAD kinase (dTTP) | dTTP + Nicotinamide adenine dinucleotide → dTDP + proton + Nicotinamide adenine dinucleotide phosphate | cytosol | 2.7.1.23 | g.216519.CDS.1769 | -
nicotinamide-nucleotide adenylyltransferase | ATP + proton + NMN → Nicotinamide adenine dinucleotide + Diphosphate | cytosol | 2.7.7.1, 2.7.7.18 | g.216519.CDS.3130 | -
NMN phosphatase | ADP + proton + NMN → ATP + N-Ribosylnicotinamide | cytosol | - | g.216519.CDS.1389 | -
NAD(P) transhydrogenase (B-specific) | Nicotinamide adenine dinucleotide + Nicotinamide adenine dinucleotide phosphate - reduced ⇌ Nicotinamide adenine dinucleotide - reduced + Nicotinamide adenine dinucleotide phosphate | cytosol | - | g.216519.CDS.2681 or g.216519.CDS.2565 | -
NAD(P) transhydrogenase | 2 proton [extracellular space] + Nicotinamide adenine dinucleotide - reduced [cytosol] + Nicotinamide adenine dinucleotide phosphate [cytosol] → 2 proton [cytosol] + Nicotinamide adenine dinucleotide [cytosol] + Nicotinamide adenine dinucleotide phosphate - reduced [cytosol] | several | 1.6.1.1 | g.216519.CDS.2681 and g.216519.CDS.2565 | -

Genes: g.216519.CDS.1322, g.216519.CDS.1769, g.216519.CDS.949, g.216519.CDS.3130, g.216519.CDS.1389, g.216519.CDS.2499, g.216519.CDS.1038, g.216519.CDS.3754, g.216519.CDS.2766, g.216519.CDS.2681, g.216519.CDS.2565

Subsystem: NAD metabolism